One subsystem of E3R18 (sirno/niche_expansion_data), a genome-scale metabolic model of an organism or community that the file does not name: 4 reactions and 1 gene.
The model file names no subsystems; reactions are grouped by the subsystem or pathway that their identifiers have in BiGG, VMH, KEGG or MetaCyc, so a group may be only a fragment of its pathway.

reaction | equation | compartment | EC | gene rule | PMID
Benzaldehyde dehydrogenase | H2O + NAD+ + Benzaldehyde => 2 H+ + NADH + Benzoate | cytosol | 1.2.1.29 | SEED_fig_6666666_289138_peg_3248 | -
P-cresol methylhydroxylase (membrane bound, enzyme) | H2O + P-Cresol + 2 Periplasmic cytochromes c type oxidized => 2 H+ + 4-Hydroxy-benzyl alcohol + 2 Periplasmic cytochromes c type - reduced | periplasm | - | - | -
P-cresol methylhydroxylase / 4-hydroxybenzyl alcohol dehydrogenase(membrane bound, enzyme) | Menaquinone 8 [cytosol] + 4-Hydroxy-benzyl alcohol [periplasm] => Menaquinol 8 [cytosol] + 4-Hydroxybenzaldehyde [periplasm] | several | - | - | -
VNDH 2 | H2O + NAD+ + 4-Hydroxybenzaldehyde => 4-Hydroxybenzoate + 2 H+ + NADH | cytosol | 1.2.1.64 | SEED_fig_6666666_289138_peg_3248 | -

Subsystem: Aromatic Compound degradation